Pathway: Biosynthesis of amino acids - Nocardioidaceae bacterium TYQ2
KEGG pathway nbt01230
Organism: Nocardioidaceae bacterium TYQ2 (Prokaryotes > Bacteria > Actinomycetota > unclassified Nocardioidaceae)
Projected from a reference pathway through KEGG orthologs, so not all of it need apply to this organism.
Class: Pathway map

Valine/isoleucine biosynthesis, pyruvate => valine / 2-oxobutanoate => isoleucine (module M00019, complete in this genome):
1) Pyruvate => (S)-2-Acetolactate. (S)-2-Acetolactate + CO2 <=> 2 Pyruvate (R00226, EC 2.2.1.6). Catalysed by acetolactate synthase I/II/III large subunit: KLP28_01520; acetolactate synthase I/III small subunit: ilvN (KLP28_01515).
2) (S)-2-Acetolactate <=> 3-Hydroxy-3-methyl-2-oxobutanoic acid (R05071, EC 1.1.1.86). Catalysed by ketol-acid reductoisomerase: ilvC (KLP28_01510).
3) 3-Hydroxy-3-methyl-2-oxobutanoic acid => (R)-2,3-Dihydroxy-3-methylbutanoate. (R)-2,3-Dihydroxy-3-methylbutanoate + NADP+ <=> 3-Hydroxy-3-methyl-2-oxobutanoic acid + NADPH + H+ (R04440, EC 1.1.1.86). Catalysed by ketol-acid reductoisomerase: ilvC.
  Alternative to steps 2-3: (S)-2-Acetolactate => (R)-2,3-Dihydroxy-3-methylbutanoate. (R)-2,3-Dihydroxy-3-methylbutanoate + NADP+ <=> (S)-2-Acetolactate + NADPH + H+ (R04439, EC 1.1.1.86). Catalysed by ketol-acid reductoisomerase: ilvC.
4) (R)-2,3-Dihydroxy-3-methylbutanoate => 3-Methyl-2-oxobutanoic acid. (R)-2,3-Dihydroxy-3-methylbutanoate <=> 3-Methyl-2-oxobutanoic acid + H2O (R04441, EC 4.2.1.9). Catalysed by dihydroxy-acid dehydratase: ilvD (KLP28_01570).
5) 3-Methyl-2-oxobutanoic acid <=> L-Valine. L-Valine + 2-Oxoglutarate <=> 3-Methyl-2-oxobutanoic acid + L-Glutamate (R01214, EC 2.6.1.42). Catalysed by branched-chain amino acid aminotransferase: KLP28_00435, KLP28_01445.
6) New starting compound: 2-Oxobutanoate => (S)-2-Aceto-2-hydroxybutanoate. Pyruvate + 2-Oxobutanoate <=> (S)-2-Aceto-2-hydroxybutanoate + CO2 (R08648, EC 2.2.1.6). Catalysed by acetolactate synthase I/II/III large subunit: KLP28_01520; acetolactate synthase I/III small subunit: ilvN.
7) (S)-2-Aceto-2-hydroxybutanoate <=> (R)-3-Hydroxy-3-methyl-2-oxopentanoate (R05069, EC 1.1.1.86). Catalysed by ketol-acid reductoisomerase: ilvC.
8) (R)-3-Hydroxy-3-methyl-2-oxopentanoate => (R)-2,3-Dihydroxy-3-methylpentanoate. (R)-2,3-Dihydroxy-3-methylpentanoate + NADP+ <=> (R)-3-Hydroxy-3-methyl-2-oxopentanoate + NADPH + H+ (R05068, EC 1.1.1.86). Catalysed by ketol-acid reductoisomerase: ilvC.
9) (R)-2,3-Dihydroxy-3-methylpentanoate => (S)-3-Methyl-2-oxopentanoic acid. (R)-2,3-Dihydroxy-3-methylpentanoate <=> (S)-3-Methyl-2-oxopentanoic acid + H2O (R05070, EC 4.2.1.9). Catalysed by dihydroxy-acid dehydratase: ilvD.
10) (S)-3-Methyl-2-oxopentanoic acid <=> L-Isoleucine. L-Isoleucine + 2-Oxoglutarate <=> (S)-3-Methyl-2-oxopentanoic acid + L-Glutamate (R02199, EC 2.6.1.42). Catalysed by branched-chain amino acid aminotransferase: KLP28_00435, KLP28_01445.

Lysine biosynthesis, succinyl-DAP pathway, aspartate => lysine (module M00016, complete in this genome):
1) L-Aspartate => 4-Phospho-L-aspartate. ATP + L-Aspartate <=> ADP + 4-Phospho-L-aspartate (R00480, EC 2.7.2.4). Catalysed by aspartate kinase: KLP28_08370.
2) 4-Phospho-L-aspartate => L-Aspartate 4-semialdehyde. L-Aspartate 4-semialdehyde + Orthophosphate + NADP+ <=> 4-Phospho-L-aspartate + NADPH + H+ (R02291, EC 1.2.1.11). Catalysed by aspartate-semialdehyde dehydrogenase: KLP28_08375.
3) L-Aspartate 4-semialdehyde => (2S,4S)-4-Hydroxy-2,3,4,5-tetrahydrodipicolinate. L-Aspartate 4-semialdehyde + Pyruvate <=> (2S,4S)-4-Hydroxy-2,3,4,5-tetrahydrodipicolinate + H2O (R10147, EC 4.3.3.7). Catalysed by 4-hydroxy-tetrahydrodipicolinate synthase: dapA (KLP28_00755).
4) (2S,4S)-4-Hydroxy-2,3,4,5-tetrahydrodipicolinate => 2,3,4,5-Tetrahydrodipicolinate. 2,3,4,5-Tetrahydrodipicolinate + NAD+ + H2O <=> (2S,4S)-4-Hydroxy-2,3,4,5-tetrahydrodipicolinate + NADH + H+ (R04198, EC 1.17.1.8). Catalysed by 4-hydroxy-tetrahydrodipicolinate reductase: dapB (KLP28_00790). Alternatively: 2,3,4,5-Tetrahydrodipicolinate + NADP+ + H2O <=> (2S,4S)-4-Hydroxy-2,3,4,5-tetrahydrodipicolinate + NADPH + H+ (R04199, EC 1.17.1.8). Catalysed by 4-hydroxy-tetrahydrodipicolinate reductase: dapB.
5) 2,3,4,5-Tetrahydrodipicolinate => N-Succinyl-2-L-amino-6-oxoheptanedioate. Succinyl-CoA + 2,3,4,5-Tetrahydrodipicolinate + H2O <=> CoA + N-Succinyl-2-L-amino-6-oxoheptanedioate (R04365, EC 2.3.1.117). Catalysed by 2,3,4,5-tetrahydropyridine-2,6-dicarboxylate N-succinyltransferase: dapD (KLP28_12470).
6) N-Succinyl-2-L-amino-6-oxoheptanedioate => N-Succinyl-LL-2,6-diaminoheptanedioate. N-Succinyl-LL-2,6-diaminoheptanedioate + 2-Oxoglutarate <=> N-Succinyl-2-L-amino-6-oxoheptanedioate + L-Glutamate (R04475, EC 2.6.1.17). Catalysed by acetylornithine/N-succinyldiaminopimelate aminotransferase: KLP28_17065; N-succinyldiaminopimelate aminotransferase: KLP28_05550.
7) N-Succinyl-LL-2,6-diaminoheptanedioate => LL-2,6-Diaminoheptanedioate. N-Succinyl-LL-2,6-diaminoheptanedioate + H2O <=> Succinate + LL-2,6-Diaminoheptanedioate (R02734, EC 3.5.1.18). Catalysed by succinyl-diaminopimelate desuccinylase: dapE (KLP28_12480).
8) LL-2,6-Diaminoheptanedioate <=> meso-2,6-Diaminoheptanedioate (R02735, EC 5.1.1.7). Catalysed by diaminopimelate epimerase: dapF (KLP28_15330).
9) meso-2,6-Diaminoheptanedioate => L-Lysine. meso-2,6-Diaminoheptanedioate <=> L-Lysine + CO2 (R00451, EC 4.1.1.20). Catalysed by diaminopimelate decarboxylase: lysA (KLP28_14620).

Histidine biosynthesis, PRPP => histidine (module M00026, complete in this genome):
1) 5-Phospho-alpha-D-ribose 1-diphosphate => 1-(5-Phospho-D-ribosyl)-ATP. 1-(5-Phospho-D-ribosyl)-ATP + Diphosphate <=> ATP + 5-Phospho-alpha-D-ribose 1-diphosphate (R01071, EC 2.4.2.17). Catalysed by ATP phosphoribosyltransferase: KLP28_17155.
2) 1-(5-Phospho-D-ribosyl)-ATP => Phosphoribosyl-AMP. 1-(5-Phospho-D-ribosyl)-ATP + H2O <=> Phosphoribosyl-AMP + Diphosphate (R04035, EC 3.6.1.31). Catalysed by phosphoribosyl-ATP pyrophosphohydrolase: KLP28_17160.
3) Phosphoribosyl-AMP => 5-(5-Phospho-D-ribosylaminoformimino)-1-(5-phosphoribosyl)-imidazole-4-carboxamide. Phosphoribosyl-AMP + H2O <=> 5-(5-Phospho-D-ribosylaminoformimino)-1-(5-phosphoribosyl)-imidazole-4-carboxamide (R04037, EC 3.5.4.19). Catalysed by phosphoribosyl-AMP cyclohydrolase: hisI (KLP28_01975).
4) 5-(5-Phospho-D-ribosylaminoformimino)-1-(5-phosphoribosyl)-imidazole-4-carboxamide <=> N-(5'-Phospho-D-1'-ribulosylformimino)-5-amino-1-(5''-phospho-D-ribosyl)-4-imidazolecarboxamide (R04640, EC 5.3.1.16). Catalysed by phosphoribosyl isomerase A: priA (KLP28_02010).
5) N-(5'-Phospho-D-1'-ribulosylformimino)-5-amino-1-(5''-phospho-D-ribosyl)-4-imidazolecarboxamide => D-erythro-1-(Imidazol-4-yl)glycerol 3-phosphate. N-(5'-Phospho-D-1'-ribulosylformimino)-5-amino-1-(5''-phospho-D-ribosyl)-4-imidazolecarboxamide + L-Glutamine <=> D-erythro-1-(Imidazol-4-yl)glycerol 3-phosphate + 1-(5'-Phosphoribosyl)-5-amino-4-imidazolecarboxamide + L-Glutamate (R04558, EC 4.3.2.10). Catalysed by imidazole glycerol-phosphate synthase subunit HisF: hisF (KLP28_02005); imidazole glycerol-phosphate synthase subunit HisH: hisH (KLP28_02090).
6) D-erythro-1-(Imidazol-4-yl)glycerol 3-phosphate => 3-(Imidazol-4-yl)-2-oxopropyl phosphate. D-erythro-1-(Imidazol-4-yl)glycerol 3-phosphate <=> 3-(Imidazol-4-yl)-2-oxopropyl phosphate + H2O (R03457, EC 4.2.1.19). Catalysed by imidazoleglycerol-phosphate dehydratase: hisB (KLP28_02095).
7) 3-(Imidazol-4-yl)-2-oxopropyl phosphate => L-Histidinol phosphate. L-Histidinol phosphate + 2-Oxoglutarate <=> 3-(Imidazol-4-yl)-2-oxopropyl phosphate + L-Glutamate (R03243, EC 2.6.1.9). Catalysed by histidinol-phosphate aminotransferase: KLP28_02100, hisC (KLP28_05790).
8) L-Histidinol phosphate => L-Histidinol. L-Histidinol phosphate + H2O <=> L-Histidinol + Orthophosphate (R03013, EC 3.1.3.15). Catalysed by histidinol-phosphatase: hisN (KLP28_14485).
9) L-Histidinol => L-Histidinal. L-Histidinol + NAD+ <=> L-Histidinal + NADH + H+ (R03012, EC 1.1.1.23). Catalysed by histidinol dehydrogenase: hisD (KLP28_02105).
10) L-Histidinal => L-Histidine. L-Histidinal + H2O + NAD+ <=> L-Histidine + NADH + H+ (R01163, EC 1.1.1.23). Catalysed by histidinol dehydrogenase: hisD.

Ornithine biosynthesis, glutamate => ornithine (module M00028, complete in this genome):
1) L-Glutamate => N-Acetyl-L-glutamate. Acetyl-CoA + L-Glutamate <=> CoA + N-Acetyl-L-glutamate (R00259, EC 2.3.1.1). Catalysed by glutamate N-acetyltransferase / amino-acid N-acetyltransferase: argJ (KLP28_17075); N-acetylglutamate synthase: KLP28_12440.
2) N-Acetyl-L-glutamate => N-Acetyl-L-glutamate 5-phosphate. ATP + N-Acetyl-L-glutamate <=> ADP + N-Acetyl-L-glutamate 5-phosphate (R02649, EC 2.7.2.8). Catalysed by acetylglutamate kinase: argB (KLP28_17070).
3) N-Acetyl-L-glutamate 5-phosphate => N-Acetyl-L-glutamate 5-semialdehyde. N-Acetyl-L-glutamate 5-semialdehyde + Orthophosphate + NADP+ <=> N-Acetyl-L-glutamate 5-phosphate + NADPH + H+ (R03443, EC 1.2.1.38). Catalysed by N-acetyl-gamma-glutamyl-phosphate reductase: argC (KLP28_17085).
4) N-Acetyl-L-glutamate 5-semialdehyde => N-Acetylornithine. N-Acetylornithine + 2-Oxoglutarate <=> N-Acetyl-L-glutamate 5-semialdehyde + L-Glutamate (R02283, EC 2.6.1.11). Catalysed by acetylornithine/N-succinyldiaminopimelate aminotransferase: KLP28_17065.
5) N-Acetylornithine => L-Ornithine. N-Acetylornithine + H2O <=> Acetate + L-Ornithine (R00669, EC 3.5.1.16). Catalysed by acetylornithine deacetylase: KLP28_10670. Alternatively: N-Acetylornithine + L-Glutamate <=> L-Ornithine + N-Acetyl-L-glutamate (R02282, EC 2.3.1.35). Catalysed by glutamate N-acetyltransferase / amino-acid N-acetyltransferase: argJ.

Glycolysis, core module involving three-carbon compounds (module M00002, complete in this genome):
1) Glycerone phosphate <=> D-Glyceraldehyde 3-phosphate. D-Glyceraldehyde 3-phosphate <=> Glycerone phosphate (R01015, EC 5.3.1.1). Catalysed by triosephosphate isomerase (TIM): tpiA (KLP28_15735).
2) D-Glyceraldehyde 3-phosphate <=> 3-Phospho-D-glyceroyl phosphate. D-Glyceraldehyde 3-phosphate + Orthophosphate + NAD+ <=> 3-Phospho-D-glyceroyl phosphate + NADH + H+ (R01061, EC 1.2.1.12). Catalysed by glyceraldehyde 3-phosphate dehydrogenase (phosphorylating): gap (KLP28_15725).
3) 3-Phospho-D-glyceroyl phosphate <=> 3-Phospho-D-glycerate. ATP + 3-Phospho-D-glycerate <=> ADP + 3-Phospho-D-glyceroyl phosphate (R01512, EC 2.7.2.3). Catalysed by phosphoglycerate kinase: KLP28_15730.
4) 3-Phospho-D-glycerate <=> 2-Phospho-D-glycerate. 2-Phospho-D-glycerate <=> 3-Phospho-D-glycerate (R01518, EC 5.4.2.11). Catalysed by 2,3-bisphosphoglycerate-dependent phosphoglycerate mutase: KLP28_09745.
5) 2-Phospho-D-glycerate <=> Phosphoenolpyruvate. 2-Phospho-D-glycerate <=> Phosphoenolpyruvate + H2O (R00658, EC 4.2.1.11). Catalysed by enolase 1/2/3: eno (KLP28_11600).
6) Phosphoenolpyruvate => Pyruvate. ATP + Pyruvate <=> ADP + Phosphoenolpyruvate (R00200, EC 2.7.1.40). Catalysed by pyruvate kinase: pyk (KLP28_01915).

Threonine biosynthesis, aspartate => homoserine => threonine (module M00018, complete in this genome):
1) L-Aspartate => 4-Phospho-L-aspartate. Reaction R00480 (KLP28_08370), as in step 1 of module M00016.
2) 4-Phospho-L-aspartate => L-Aspartate 4-semialdehyde. Reaction R02291 (KLP28_08375), as in step 2 of module M00016.
3) L-Aspartate 4-semialdehyde => L-Homoserine. L-Homoserine + NAD+ <=> L-Aspartate 4-semialdehyde + NADH + H+ (R01773, EC 1.1.1.3). Catalysed by homoserine dehydrogenase: KLP28_14625. Alternatively: L-Homoserine + NADP+ <=> L-Aspartate 4-semialdehyde + NADPH + H+ (R01775, EC 1.1.1.3). Catalysed by homoserine dehydrogenase: KLP28_14625.
4) L-Homoserine => O-Phospho-L-homoserine. ATP + L-Homoserine <=> ADP + O-Phospho-L-homoserine (R01771, EC 2.7.1.39). Catalysed by homoserine kinase: KLP28_14635.
5) O-Phospho-L-homoserine => L-Threonine. O-Phospho-L-homoserine + H2O <=> L-Threonine + Orthophosphate (R01466, EC 4.2.3.1). Catalysed by threonine synthase: KLP28_10730, KLP28_14630.

Pentose phosphate pathway, non-oxidative phase, fructose-6P => ribose-5P (module M00007, complete in this genome):
1) D-Fructose 6-phosphate + D-Glyceraldehyde 3-phosphate <=> D-Erythrose 4-phosphate + D-Xylulose 5-phosphate (R01067, EC 2.2.1.1). Catalysed by transketolase: KLP28_15765.
2) D-Erythrose 4-phosphate + D-Fructose 6-phosphate <=> Sedoheptulose 7-phosphate + D-Glyceraldehyde 3-phosphate. Sedoheptulose 7-phosphate + D-Glyceraldehyde 3-phosphate <=> D-Erythrose 4-phosphate + D-Fructose 6-phosphate (R08575, EC 2.2.1.2). Catalysed by transaldolase: tal (KLP28_15760).
3) Sedoheptulose 7-phosphate + D-Glyceraldehyde 3-phosphate <=> D-Ribose 5-phosphate + D-Xylulose 5-phosphate (R01641, EC 2.2.1.1). Catalysed by transketolase: KLP28_15765.
4) D-Xylulose 5-phosphate <=> D-Ribulose 5-phosphate. D-Ribulose 5-phosphate <=> D-Xylulose 5-phosphate (R01529, EC 5.1.3.1). Catalysed by ribulose-phosphate 3-epimerase: rpe (KLP28_00025).
5) D-Ribulose 5-phosphate <=> D-Ribose 5-phosphate. D-Ribose 5-phosphate <=> D-Ribulose 5-phosphate (R01056, EC 5.3.1.6). Catalysed by ribose 5-phosphate isomerase B: KLP28_03915.

Serine biosynthesis, glycerate-3P => serine (module M00020, complete in this genome):
1) 3-Phospho-D-glycerate <=> 3-Phosphonooxypyruvate. 3-Phospho-D-glycerate + NAD+ <=> 3-Phosphonooxypyruvate + NADH + H+ (R01513, EC 1.1.1.95). Catalysed by D-3-phosphoglycerate dehydrogenase / 2-oxoglutarate reductase: serA (KLP28_14195).
2) 3-Phosphonooxypyruvate <=> O-Phospho-L-serine. O-Phospho-L-serine + 2-Oxoglutarate <=> 3-Phosphonooxypyruvate + L-Glutamate (R04173, EC 2.6.1.52). Catalysed by phosphoserine aminotransferase: KLP28_10940.
3) O-Phospho-L-serine => L-Serine. O-Phospho-L-serine + H2O <=> L-Serine + Orthophosphate (R00582, EC 3.1.3.3). Catalysed by phosphoserine phosphatase: serB (KLP28_15910).

Citrate cycle, first carbon oxidation, oxaloacetate => 2-oxoglutarate (module M00010, complete in this genome):
1) Oxaloacetate + Acetyl-CoA => Citrate. Citrate + CoA <=> Acetyl-CoA + H2O + Oxaloacetate (R00351, EC 2.3.3.1). Catalysed by citrate synthase: KLP28_05025, KLP28_07265, KLP28_10970.
2) Citrate => Isocitrate. Citrate <=> cis-Aconitate + H2O (R01325, EC 4.2.1.3). Catalysed by aconitate hydratase: KLP28_15175. Then: Isocitrate <=> cis-Aconitate + H2O (R01900, EC 4.2.1.3). Catalysed by aconitate hydratase: KLP28_15175. Alternatively: Citrate <=> Isocitrate (R01324, EC 4.2.1.3). Catalysed by aconitate hydratase: KLP28_15175.
3) Isocitrate => 2-Oxoglutarate. Isocitrate + NADP+ <=> Oxalosuccinate + NADPH + H+ (R01899, EC 1.1.1.42). Catalysed by isocitrate dehydrogenase: KLP28_04215. Then: Oxalosuccinate <=> 2-Oxoglutarate + CO2 (R00268, EC 1.1.1.42). Catalysed by isocitrate dehydrogenase: KLP28_04215. Alternatively: Isocitrate + NADP+ <=> 2-Oxoglutarate + CO2 + NADPH + H+ (R00267, EC 1.1.1.42). Catalysed by isocitrate dehydrogenase: KLP28_04215.

Proline biosynthesis, glutamate => proline (module M00015, complete in this genome):
1) L-Glutamate => L-Glutamyl 5-phosphate. ATP + L-Glutamate <=> ADP + L-Glutamyl 5-phosphate (R00239, EC 2.7.2.11). Catalysed by glutamate 5-kinase: KLP28_03770.
2) L-Glutamyl 5-phosphate => L-Glutamate 5-semialdehyde. L-Glutamate 5-semialdehyde + Orthophosphate + NADP+ <=> L-Glutamyl 5-phosphate + NADPH + H+ (R03313, EC 1.2.1.41). Catalysed by glutamate-5-semialdehyde dehydrogenase: KLP28_03760.
3) L-Glutamate 5-semialdehyde => (S)-1-Pyrroline-5-carboxylate. L-Glutamate 5-semialdehyde <=> (S)-1-Pyrroline-5-carboxylate + H2O (R03314). Non-enzymatic.
4) (S)-1-Pyrroline-5-carboxylate => L-Proline. L-Proline + NADP+ <=> (S)-1-Pyrroline-5-carboxylate + NADPH + H+ (R01251, EC 1.5.1.2). Catalysed by pyrroline-5-carboxylate reductase: proC (KLP28_05125).

Arginine biosynthesis, ornithine => arginine (module M00844, complete in this genome):
1) Carbamoyl phosphate + L-Ornithine => L-Citrulline. Carbamoyl phosphate + L-Ornithine <=> Orthophosphate + L-Citrulline (R01398, EC 2.1.3.3). Catalysed by ornithine carbamoyltransferase: argF (KLP28_17060).
2) L-Citrulline + L-Aspartate => N-(L-Arginino)succinate. ATP + L-Citrulline + L-Aspartate <=> AMP + Diphosphate + N-(L-Arginino)succinate (R01954, EC 6.3.4.5). Catalysed by argininosuccinate synthase: argG (KLP28_17050).
3) N-(L-Arginino)succinate => L-Arginine + Fumarate. N-(L-Arginino)succinate <=> Fumarate + L-Arginine (R01086, EC 4.3.2.1). Catalysed by argininosuccinate lyase: argH (KLP28_17020).

Methionine biosynthesis, aspartate => homoserine => methionine (module M00017, partly present):
1) L-Aspartate => 4-Phospho-L-aspartate. Reaction R00480 (KLP28_08370), as in step 1 of module M00016.
2) 4-Phospho-L-aspartate => L-Aspartate 4-semialdehyde. Reaction R02291 (KLP28_08375), as in step 2 of module M00016.
3) L-Aspartate 4-semialdehyde => L-Homoserine. Reaction R01773 (KLP28_14625), as in step 3 of module M00018. Alternatively: Reaction R01775 (KLP28_14625), as in step 3 of module M00018.
4) L-Homoserine => O-Succinyl-L-homoserine. Reaction R01777. No gene is listed for this step.
5) O-Succinyl-L-homoserine => L-Cystathionine. O-Succinyl-L-homoserine + L-Cysteine <=> L-Cystathionine + Succinate (R03260, EC 2.5.1.48). Catalysed by cystathionine gamma-synthase: KLP28_01265.
6) From the product of step 3: L-Homoserine => O-Phospho-L-homoserine. Reaction R01771 (KLP28_14635), as in step 4 of module M00018.
7) O-Phospho-L-homoserine => L-Cystathionine. Reaction R13363. No gene is listed for this step.
8) L-Cystathionine => L-Homocysteine. L-Cystathionine + H2O <=> L-Homocysteine + Ammonia + Pyruvate (R01286, EC 4.4.1.13). Catalysed by cysteine-S-conjugate beta-lyase: KLP28_07745.
9) L-Homocysteine => L-Methionine. 5-Methyltetrahydrofolate + L-Homocysteine <=> Tetrahydrofolate + L-Methionine (R00946, EC 2.1.1.13). Catalysed by 5-methyltetrahydrofolate--homocysteine methyltransferase: metH (KLP28_16100).

Shikimate pathway, phosphoenolpyruvate + erythrose-4P => chorismate (module M00022, partly present):
1) Phosphoenolpyruvate + D-Erythrose 4-phosphate => 2-Dehydro-3-deoxy-D-arabino-heptonate 7-phosphate. Phosphoenolpyruvate + D-Erythrose 4-phosphate + H2O <=> 2-Dehydro-3-deoxy-D-arabino-heptonate 7-phosphate + Orthophosphate (R01826, EC 2.5.1.54). Catalysed by 3-deoxy-7-phosphoheptulonate synthase: KLP28_02385.
2) 2-Dehydro-3-deoxy-D-arabino-heptonate 7-phosphate => 3-Dehydroquinate. 2-Dehydro-3-deoxy-D-arabino-heptonate 7-phosphate <=> 3-Dehydroquinate + Orthophosphate (R03083, EC 4.2.3.4). Catalysed by 3-dehydroquinate synthase: aroB (KLP28_00180).
3) 3-Dehydroquinate => 3-Dehydroshikimate. 3-Dehydroquinate <=> 3-Dehydroshikimate + H2O (R03084, EC 4.2.1.10). Catalysed by 3-dehydroquinate dehydratase II: KLP28_00165.
4) 3-Dehydroshikimate => Shikimate. Reaction R02413. No gene is listed for this step.
5) Shikimate => Shikimate 3-phosphate. ATP + Shikimate <=> ADP + Shikimate 3-phosphate (R02412, EC 2.7.1.71). Catalysed by shikimate kinase: KLP28_00185.
6) Shikimate 3-phosphate => 5-O-(1-Carboxyvinyl)-3-phosphoshikimate. Phosphoenolpyruvate + Shikimate 3-phosphate <=> Orthophosphate + 5-O-(1-Carboxyvinyl)-3-phosphoshikimate (R03460, EC 2.5.1.19). Catalysed by 3-phosphoshikimate 1-carboxyvinyltransferase: aroA (KLP28_14495).
7) 5-O-(1-Carboxyvinyl)-3-phosphoshikimate => Chorismate. 5-O-(1-Carboxyvinyl)-3-phosphoshikimate <=> Chorismate + Orthophosphate (R01714, EC 4.2.3.5). Catalysed by chorismate synthase: aroC (KLP28_00190).

Tryptophan biosynthesis, chorismate => tryptophan (module M00023, partly present):
1) Chorismate => Anthranilate. Chorismate + Ammonia <=> Anthranilate + Pyruvate + H2O (R00985, EC 4.1.3.27). Catalysed by anthranilate synthase component II: KLP28_05885. Alternatively: Chorismate + L-Glutamine <=> Anthranilate + Pyruvate + L-Glutamate (R00986, EC 4.1.3.27). Catalysed by anthranilate synthase component II: KLP28_05885.
2) Anthranilate => N-(5-Phospho-D-ribosyl)anthranilate. N-(5-Phospho-D-ribosyl)anthranilate + Diphosphate <=> Anthranilate + 5-Phospho-alpha-D-ribose 1-diphosphate (R01073, EC 2.4.2.18). Catalysed by anthranilate phosphoribosyltransferase: trpD (KLP28_02540).
3) N-(5-Phospho-D-ribosyl)anthranilate <=> 1-(2-Carboxyphenylamino)-1-deoxy-D-ribulose 5-phosphate (R03509, EC 5.3.1.24). Catalysed by phosphoribosyl isomerase A: priA.
4) 1-(2-Carboxyphenylamino)-1-deoxy-D-ribulose 5-phosphate => Indoleglycerol phosphate. 1-(2-Carboxyphenylamino)-1-deoxy-D-ribulose 5-phosphate <=> Indoleglycerol phosphate + CO2 + H2O (R03508, EC 4.1.1.48). Catalysed by indole-3-glycerol phosphate synthase: trpC (KLP28_01955).
5) Indoleglycerol phosphate => L-Tryptophan. L-Serine + Indoleglycerol phosphate <=> L-Tryptophan + D-Glyceraldehyde 3-phosphate + H2O (R02722, EC 4.2.1.20). Catalysed by tryptophan synthase alpha chain: KLP28_01945; tryptophan synthase beta chain: trpB (KLP28_01950); tryptophan synthase beta chain: KLP28_10780.

Phenylalanine biosynthesis, chorismate => phenylpyruvate => phenylalanine (module M00024, partly present):
1) Chorismate <=> Prephenate (R01715, EC 5.4.99.5). Catalysed by chorismate mutase: aroH (KLP28_16895).
2) Prephenate => Phenylpyruvate. Prephenate <=> Phenylpyruvate + H2O + CO2 (R01373, EC 4.2.1.51). Catalysed by prephenate dehydratase: pheA (KLP28_07115).
3) Phenylpyruvate => L-Phenylalanine. L-Phenylalanine + 2-Oxoglutarate <=> Phenylpyruvate + L-Glutamate (R00694, EC 2.6.1.1, 2.6.1.9). Catalysed by aspartate aminotransferase: KLP28_05405; histidinol-phosphate aminotransferase: KLP28_02100, hisC.

Tyrosine biosynthesis, chorismate => HPP => tyrosine (module M00025, partly present):
1) Chorismate => Prephenate. Reaction R01715 (aroH), as in step 1 of module M00024.
2) Prephenate => 3-(4-Hydroxyphenyl)pyruvate. Prephenate + NAD+ <=> 3-(4-Hydroxyphenyl)pyruvate + CO2 + NADH + H+ (R01728, EC 1.3.1.12). Catalysed by prephenate dehydrogenase: KLP28_16890.
3) 3-(4-Hydroxyphenyl)pyruvate => L-Tyrosine. L-Tyrosine + 2-Oxoglutarate <=> 3-(4-Hydroxyphenyl)pyruvate + L-Glutamate (R00734, EC 2.6.1.1, 2.6.1.9). Catalysed by aspartate aminotransferase: KLP28_05405; histidinol-phosphate aminotransferase: KLP28_02100, hisC.

Isoleucine biosynthesis, pyruvate => 2-oxobutanoate (module M00535, partly present):
1) Pyruvate => (R)-2-Methylmalate. Reaction R07399. No gene is listed for this step.
2) (R)-2-Methylmalate => 2-Methylmaleate. (R)-2-Methylmalate <=> 2-Methylmaleate + H2O (R03896, EC 4.2.1.35). Catalysed by 3-isopropylmalate/(R)-2-methylmalate dehydratase large subunit: leuC (KLP28_01285); 3-isopropylmalate/(R)-2-methylmalate dehydratase small subunit: leuD (KLP28_01280).
3) 2-Methylmaleate => D-erythro-3-Methylmalate. 2-Methylmaleate + H2O <=> D-erythro-3-Methylmalate (R03898, EC 4.2.1.35). Catalysed by 3-isopropylmalate/(R)-2-methylmalate dehydratase large subunit: leuC; 3-isopropylmalate/(R)-2-methylmalate dehydratase small subunit: leuD.
4) D-erythro-3-Methylmalate => 2-Oxobutanoate. 2-Oxobutanoate + CO2 + NADH + H+ <=> D-erythro-3-Methylmalate + NAD+ (R00994, EC 1.1.1.85). Catalysed by 3-isopropylmalate dehydrogenase: KLP28_01450.

Formaldehyde assimilation, ribulose monophosphate pathway (module M00345, partly present):
1) D-Ribulose 5-phosphate + Formaldehyde <=> D-arabino-Hex-3-ulose 6-phosphate. Reaction R05338. No gene is listed for this step.
2) D-arabino-Hex-3-ulose 6-phosphate <=> D-Fructose 6-phosphate. Reaction R05339. No gene is listed for this step.
3) D-Fructose 6-phosphate <=> D-Fructose 1,6-bisphosphate. ATP + D-Fructose 6-phosphate <=> ADP + D-Fructose 1,6-bisphosphate (R00756, EC 2.7.1.11). Catalysed by ATP-dependent phosphofructokinase / diphosphate-dependent phosphofructokinase: KLP28_16380.
4) D-Fructose 1,6-bisphosphate <=> D-Glyceraldehyde 3-phosphate. D-Fructose 1,6-bisphosphate <=> Glycerone phosphate + D-Glyceraldehyde 3-phosphate (R01068, EC 4.1.2.13). Catalysed by fructose-bisphosphate aldolase, class II: fbaA (KLP28_05525).

Further reactions:
  N-Acetyl-L-citrulline => L-Citrulline. N-Acetyl-L-citrulline + H2O <=> Acetate + L-Citrulline (R09107, EC 3.5.1.16). Catalysed by acetylornithine deacetylase: KLP28_10670.
  L-Threonine => 2-Oxobutanoate. L-Threonine <=> 2-Oxobutanoate + Ammonia (R00996, EC 4.3.1.19). Catalysed by threonine dehydratase: KLP28_11730.
  L-Methionine => S-Adenosyl-L-methionine. Orthophosphate + Diphosphate + S-Adenosyl-L-methionine <=> ATP + L-Methionine + H2O (R00177, EC 2.5.1.6). Catalysed by S-adenosylmethionine synthetase: metK (KLP28_00060).
  L-Arogenate => L-Phenylalanine. L-Arogenate <=> L-Phenylalanine + H2O + CO2 (R00691, EC 4.2.1.51). Catalysed by prephenate dehydratase: pheA.
  O-Acetyl-L-serine + Hydrogen sulfide => L-Cysteine. O-Acetyl-L-serine + Hydrogen sulfide <=> L-Cysteine + Acetate (R00897, EC 2.5.1.47). Catalysed by cysteine synthase: cysK (KLP28_01310).
  D-Ribose 5-phosphate => 5-Phospho-alpha-D-ribose 1-diphosphate. ATP + D-Ribose 5-phosphate <=> AMP + 5-Phospho-alpha-D-ribose 1-diphosphate (R01049, EC 2.7.6.1). Catalysed by ribose-phosphate pyrophosphokinase: KLP28_11530.
  3-Methyl-2-oxobutanoic acid => alpha-Isopropylmalate. alpha-Isopropylmalate + CoA <=> Acetyl-CoA + 3-Methyl-2-oxobutanoic acid + H2O (R01213, EC 2.3.3.13). Catalysed by 2-isopropylmalate synthase: cimA (KLP28_01435), leuA (KLP28_03455).
  alpha-Isopropylmalate => (2R,3S)-3-Isopropylmalate. (2R,3S)-3-Isopropylmalate <=> alpha-Isopropylmalate (R10170, EC 4.2.1.33). Catalysed by 3-isopropylmalate/(R)-2-methylmalate dehydratase large subunit: leuC; 3-isopropylmalate/(R)-2-methylmalate dehydratase small subunit: leuD.
  (2R,3S)-3-Isopropylmalate => 4-Methyl-2-oxopentanoate. (2R,3S)-3-Isopropylmalate + NAD+ <=> 4-Methyl-2-oxopentanoate + CO2 + NADH + H+ (R10052, EC 1.1.1.85). Catalysed by 3-isopropylmalate dehydrogenase: KLP28_01450.
  L-Aspartate <=> Oxaloacetate. L-Aspartate + 2-Oxoglutarate <=> Oxaloacetate + L-Glutamate (R00355, EC 2.6.1.1). Catalysed by aspartate aminotransferase: KLP28_05405.
  L-Aspartate => L-Asparagine. ATP + L-Aspartate + L-Glutamine + H2O <=> AMP + Diphosphate + L-Asparagine + L-Glutamate (R00578, EC 6.3.5.4). Catalysed by asparagine synthase (glutamine-hydrolysing): asnB (KLP28_03600).
  L-Glutamate => L-Glutamine. ATP + L-Glutamate + Ammonia <=> ADP + Orthophosphate + L-Glutamine (R00253, EC 6.3.1.2). Catalysed by glutamine synthetase: glnA (KLP28_02795), KLP28_03080.
  L-Glutamine => L-Glutamate. 2 L-Glutamate + NADP+ <=> L-Glutamine + 2-Oxoglutarate + NADPH + H+ (R00114, EC 1.4.1.13). Catalysed by glutamate synthase (NADPH) large chain: gltB (KLP28_01925); glutamate synthase (NADPH) small chain: KLP28_01920.
  L-Threonine <=> Glycine. L-Threonine <=> Glycine + Acetaldehyde (R00751, EC 4.1.2.48). Catalysed by threonine aldolase: KLP28_02370.
  Glycine <=> L-Serine. 5,10-Methylenetetrahydrofolate + Glycine + H2O <=> Tetrahydrofolate + L-Serine (R00945, EC 2.1.2.1). Catalysed by glycine hydroxymethyltransferase: KLP28_15675.
  L-Serine => Pyruvate. L-Serine <=> Pyruvate + Ammonia (R00220, EC 4.3.1.19). Catalysed by threonine dehydratase: KLP28_11730.
  (S)-1-Pyrroline-5-carboxylate => L-Proline. L-Proline + NAD+ <=> (S)-1-Pyrroline-5-carboxylate + NADH + H+ (R01248, EC 1.5.1.2). Catalysed by pyrroline-5-carboxylate reductase: proC.
  O-Phospho-L-serine => L-Cysteine. O-Phospho-L-serine + Hydrogen sulfide <=> L-Cysteine + Orthophosphate (R07274, EC 2.5.1.47). Catalysed by cysteine synthase: cysK.
  L-Histidinol => L-Histidine. L-Histidinol + 2 NAD+ + H2O <=> L-Histidine + 2 NADH + 2 H+ (R01158, EC 1.1.1.23). Catalysed by histidinol dehydrogenase: hisD.
  L-Leucine <=> 4-Methyl-2-oxopentanoate. L-Leucine + 2-Oxoglutarate <=> 4-Methyl-2-oxopentanoate + L-Glutamate (R01090, EC 2.6.1.42). Catalysed by branched-chain amino acid aminotransferase: KLP28_00435, KLP28_01445.

Modules complete in this genome:
  Valine/isoleucine biosynthesis, pyruvate => valine / 2-oxobutanoate => isoleucine (M00019)
  Serine biosynthesis, glycerate-3P => serine (M00020)
  Histidine biosynthesis, PRPP => histidine (M00026)
  Ornithine biosynthesis, glutamate => ornithine (M00028)
  Citrate cycle, first carbon oxidation, oxaloacetate => 2-oxoglutarate (M00010)
  Glycolysis, core module involving three-carbon compounds (M00002)
  PRPP biosynthesis, ribose-5P => PRPP (M00005)
  Pentose phosphate pathway, non-oxidative phase, fructose-6P => ribose-5P (M00007)
  Proline biosynthesis, glutamate => proline (M00015)
  Lysine biosynthesis, succinyl-DAP pathway, aspartate => lysine (M00016)
  Threonine biosynthesis, aspartate => homoserine => threonine (M00018)
  Isoleucine biosynthesis, threonine => 2-oxobutanoate => isoleucine (M00570)
  Leucine biosynthesis, 2-oxoisovalerate => 2-oxoisocaproate (M00432)
  Arginine biosynthesis, ornithine => arginine (M00844)
